E. coli iJR904 (bioasp/meneco-pp): Inorganic Ion Transport and Metabolism
Organism: an organism or community that the file does not name
72 reactions.
The model file names no subsystems; reactions are grouped by the subsystem or pathway that their identifiers have in BiGG, VMH, KEGG or MetaCyc, so a group may be only a fragment of its pathway.

- 2 arbtn-fe3 + Reduced riboflavin => 2 H+ + Riboflavin C17H20N4O6 + 2 Fe2+ + 2 Aerobactin minus Fe3 in the cytosol. Aerobactin reductase, no gene assigned.
- Fe2+ [cytosol] + H+ [periplasm] => H+ [cytosol] + Fe2+ [periplasm]. Iron (Fe+2) transport out via proton antiport (periplasm), no gene assigned.
- Fe2+ [periplasm] + H+ [periplasm] => H+ [cytosol] + Fe2+ [cytosol]. Iron (II) transport in via proton symport (periplasm), no gene assigned.
- 4 Fe2+ + 4 H+ + O2 => 2 H2O + 4 Iron (Fe3+) in the periplasm. Ferroxidase (EC 1.16.3.1), no gene assigned.
- ATP C10H12N5O13P3 [cytosol] + H2O [cytosol] + Iron (Fe3+) [periplasm] => ADP C10H12N5O10P2 [cytosol] + H+ [cytosol] + Iron (Fe3+) [cytosol] + Phosphate [cytosol]. Iron (III) transport via ABC system (periplasm to cytoplasm) (EC 3.6.3.30), no gene assigned.
- Aerobactin minus Fe3 + Iron (Fe3+) => arbtn-fe3 in the extraorganism. Aerobactin Fe-loading reaction (spontaneous), no gene assigned.
- Calcium [cytosol] + H+ [periplasm] => H+ [cytosol] + Calcium [periplasm]. Calcium (Ca+2) transport out via proton antiport (periplasm), no gene assigned.
- Calcium [cytosol] + Sodium [periplasm] <=> Calcium [periplasm] + Sodium [cytosol]. Calcium / sodium antiporter (1:1), no gene assigned.
- H+ [cytosol] + 2 Chloride [periplasm] => 2 Chloride [cytosol] + H+ [periplasm]. Chloride transport out via proton antiport (2:1) (periplasm), no gene assigned.
- 2 Coprogen + FADH2 => 2 H+ + 2 Fe2+ + FAD + 2 cpgn-un in the cytosol. Coprogen(Fe(III)) reductase, no gene assigned.
- cpgn-un [cytosol] + H+ [periplasm] => H+ [cytosol] + cpgn-un [periplasm]. Coprogen unloaded secretion, no gene assigned.
- 2 Coprogen + Reduced riboflavin => 2 H+ + Riboflavin C17H20N4O6 + 2 Fe2+ + 2 cpgn-un in the cytosol. Coprogen(Fe(III)) reductase, no gene assigned.
- cpgn-un + Iron (Fe3+) => Coprogen in the extraorganism. Coprogen Fe-loading reaction (spontaneaous), no gene assigned.
- ATP C10H12N5O13P3 [cytosol] + Cu+ [cytosol] + H2O [cytosol] => ADP C10H12N5O10P2 [cytosol] + H+ [cytosol] + Cu+ [periplasm] + Phosphate [cytosol]. Copper (Cu +1) ABC transporter (periplasm) (EC 3.6.3.54), no gene assigned.
- 4 Cu+ + 4 H+ + O2 => 2 H2O + 4 Copper in the periplasm. Cuprous Oxidase (Cu+1) (EC 1.16.3), no gene assigned.
- ATP C10H12N5O13P3 [cytosol] + Copper [cytosol] + H2O [cytosol] => ADP C10H12N5O10P2 [cytosol] + H+ [cytosol] + Phosphate [cytosol] + Copper [periplasm]. Copper (Cu+2) ABC transporter (periplasm) (EC 3.6.3, 3.6.3.4), no gene assigned.
- Hydrogen cyanide + Thiosulfate => Thiocyanate + Sulfite + H+ in the periplasm. Cyanide sulfurtransferase (periplasmic) (EC 2.8.1.1), no gene assigned.
- Butanesulfonate + Reduced FMN + O2 => Sulfite + H+ + FMN C17H19N4O9P + H2O + Butanal C4H8O in the cytosol. FMNH2-dependent monooxygenase (butanesulfonate) (EC 1.14.14.5), no gene assigned.
- Reduced FMN + O2 + Sulfoacetate => Sulfite + H+ + FMN C17H19N4O9P + H2O + Glyoxylate in the cytosol. FMNH2-dependent monooxygenase (sulfoacetate), no gene assigned.
- ATP C10H12N5O13P3 [cytosol] + H2O [cytosol] + Ferric 2,3-dihydroxybenzoylserine [periplasm] => ADP C10H12N5O10P2 [cytosol] + H+ [cytosol] + Ferric 2,3-dihydroxybenzoylserine [cytosol] + Phosphate [cytosol]. Ferric 2,3-dihydroxybenzoylserine transport via ABC system (periplasm), no gene assigned.
- FADH2 + 2 Fe(III)hydroxamate => 2 H+ + 2 fe3hox-un + 2 Fe2+ + FAD in the cytosol. Fe(III)hydroxamate reductase, no gene assigned.
- fe3hox-un [cytosol] + H+ [periplasm] => H+ [cytosol] + fe3hox-un [periplasm]. Fe(III)hydroxamate unloaded secretion, no gene assigned.
- 2 Fe(III)hydroxamate + Reduced FMN => 2 H+ + FMN C17H19N4O9P + 2 fe3hox-un + 2 Fe2+ in the cytosol. Fe(III)hydroxamate reductase, no gene assigned.
- Iron (Fe3+) + fe3hox-un => Fe(III)hydroxamate in the extraorganism. Fe(III) hydroxamate Fe-loading reaction (spontaneaous), no gene assigned.
- ATP C10H12N5O13P3 [cytosol] + H2O [cytosol] + Ferrichrome [periplasm] => ADP C10H12N5O10P2 [cytosol] + H+ [cytosol] + Phosphate [cytosol] + Ferrichrome [cytosol]. Ferrichrome transport via ABC system (periplasm) (EC 3.6.3.34), no gene assigned.
- FADH2 + 2 Ferrichrome => 2 H+ + 2 fecrm-un + 2 Fe2+ + FAD in the cytosol. Ferrichrome reductase, no gene assigned.
- 2 Ferrichrome + Reduced FMN => 2 H+ + FMN C17H19N4O9P + 2 fecrm-un + 2 Fe2+ in the cytosol. Ferrichrome reductase, no gene assigned.
- Iron (Fe3+) + fecrm-un => Ferrichrome in the extraorganism. Ferrichrome Fe(III)-loading reaction (spontaneous), no gene assigned.
- ATP C10H12N5O13P3 [cytosol] + H2O [cytosol] + Fe-enterobactin [periplasm] => ADP C10H12N5O10P2 [cytosol] + H+ [cytosol] + Phosphate [cytosol] + Fe-enterobactin [cytosol]. Fe-enterobactin transport via ABC system (periplasm) (EC 3.6.3.34), no gene assigned.
- Fe-enterobactin + 3 H2O => 3 H+ + Iron (Fe3+) + 3 2,3-dihydroxybenzoylserine in the cytosol. Enterochelin Esterase (Fe containing), no gene assigned.
- Enterochelin [periplasm] + H+ [periplasm] => H+ [cytosol] + Enterochelin [extraorganism]. Enterochelin transport (secretion periplasm), no gene assigned.
- Enterochelin + Iron (Fe3+) => Fe-enterobactin in the extraorganism. Enterobactin Fe(III) binding (spontaneous), no gene assigned.
- ATP C10H12N5O13P3 [cytosol] + H2O [cytosol] + Generic ferrioxamine-Fe-III [periplasm] => ADP C10H12N5O10P2 [cytosol] + H+ [cytosol] + Phosphate [cytosol] + Generic ferrioxamine-Fe-III [cytosol]. Ferroxamine transport via ABC system (periplasm), no gene assigned.
- FADH2 + 2 Generic ferrioxamine-Fe-III => 2 H+ + 2 feoxam-un + 2 Fe2+ + FAD in the cytosol. Ferroxamine reductase, no gene assigned.
- feoxam-un [cytosol] + H+ [periplasm] => feoxam-un [periplasm] + H+ [cytosol]. Ferroxamine (minus Fe3) secretion (to periplasm), no gene assigned.
- Hydrogen sulfide + 2 O2 => 2 H+ + Sulfate in the cytosol. Hydrogen sulfide oxidation, no gene assigned.
- ATP C10H12N5O13P3 [cytosol] + H2O [cytosol] + Mercury charged 2 Hg [cytosol] => ADP C10H12N5O10P2 [cytosol] + H+ [cytosol] + Mercury charged 2 Hg [periplasm] + Phosphate [cytosol]. Mercury (Hg+2) ABC transporter (periplasm), no gene assigned.
- Mercury charged 2 Hg [cytosol] + H+ [periplasm] => H+ [cytosol] + Mercury charged 2 Hg [periplasm]. Mercury (Hg+2) transport out via proton antiport (periplasm), no gene assigned.
- 2 H+ [cytosol] + Magnesium [periplasm] <=> 2 H+ [periplasm] + Magnesium [cytosol]. Magnesium (Mg+2) transport in/out via proton antiport (periplasm), no gene assigned.
- ATP C10H12N5O13P3 [cytosol] + H2O [cytosol] + Magnesium [periplasm] => ADP C10H12N5O10P2 [cytosol] + H+ [cytosol] + Phosphate [cytosol] + Magnesium [cytosol]. Magnesium (Mg+2) ABC transporter (ubtake, periplasm) (EC 3.6.3.2), no gene assigned.
- Manganese [periplasm] => Manganese [cytosol]. Manganese transport in via permease (no H+), no gene assigned.
- ATP C10H12N5O13P3 [cytosol] + H2O [cytosol] + Molybdate [periplasm] => ADP C10H12N5O10P2 [cytosol] + Molybdate [cytosol] + H+ [cytosol] + Phosphate [cytosol]. Molybdate transport via ABC system (periplasm) (EC 3.6.3.29), no gene assigned.
- Nitrous oxide [periplasm] <=> Nitrous oxide [cytosol]. Nitrious oxide transport (diffusion), no gene assigned.
- 2 Sodium [cytosol] + 3 H+ [periplasm] => 3 H+ [cytosol] + 2 Sodium [periplasm]. Sodium proton antiporter (H:NA is 1.5) (periplasm), no gene assigned.
- Sodium [cytosol] + 2 H+ [periplasm] => 2 H+ [cytosol] + Sodium [periplasm]. Sodium proton antiporter (H:NA is 2) (periplasm), no gene assigned.
- Sodium [cytosol] + H+ [periplasm] => H+ [cytosol] + Sodium [periplasm]. Sodium transport out via proton antiport (cytoplasm to periplasm), no gene assigned.
- Ammonium [periplasm] <=> Ammonium [cytosol]. Ammonia reversible transport (periplasm), no gene assigned.
- Nitrite [cytosol] + Nitrate [periplasm] => Nitrate [cytosol] + Nitrite [periplasm]. Nitrate transport in via nitrite antiport (periplasm), no gene assigned.
- Nitric oxide [periplasm] <=> Nitric oxide [cytosol]. NO transport (diffusion), no gene assigned.
- O2 [periplasm] <=> O2 [cytosol]. O2 transport via diffusion (periplasm), no gene assigned.
- H+ [periplasm] + Phosphate [periplasm] <=> H+ [cytosol] + Phosphate [cytosol]. Phosphate reversible transport via symport (periplasm), no gene assigned.
- 2 H+ [periplasm] + Selenate [periplasm] => 2 H+ [cytosol] + Selenate [cytosol]. Selenate transport via proton symport (periplasm), no gene assigned.
- Menaquinol 8 + Selenate => Menaquinone 8 + H2O + Selenite in the cytosol. Selenate reductase, no gene assigned.
- 4 Reduced glutathione + 2 H+ + Selenite => 3 H2O + Oxidized glutathione + Selenodiglutathione in the cytosol. Selenate glutathione reductase, no gene assigned.
- Selenodiglutathione + H+ + NADPH => Reduced glutathione + NADP+ + Glutathiolselenolate in the cytosol. Selenate glutathione reductase II, no gene assigned.
- Arsenate + 2 Reduced glutathione => H2O + Oxidized glutathione + Arsenite in the cytosol. Arsenate reductase (EC 1.20.4.1), no gene assigned.
- Sulfur dioxide [periplasm] <=> Sulfur dioxide [cytosol]. SO2 transport via diffusion (periplasm), no gene assigned.
- ATP C10H12N5O13P3 [cytosol] + H2O [cytosol] + Sulfate [periplasm] => ADP C10H12N5O10P2 [cytosol] + H+ [cytosol] + Sulfate [cytosol] + Phosphate [cytosol]. Sulfate transport via ABC system (periplasm) (EC 3.6.3.25), no gene assigned.
- ATP C10H12N5O13P3 [cytosol] + Cadmium [cytosol] + H2O [cytosol] => ADP C10H12N5O10P2 [cytosol] + Cadmium [periplasm] + H+ [cytosol] + Phosphate [cytosol]. Cadmium (Cd+2) ABC transporter (periplasm) (EC 3.6.3.3, 3.6.3.46), no gene assigned.
- Cadmium [periplasm] => Cadmium [cytosol]. Cadmium (+2) transport in via permease (no H+), no gene assigned.
- Cadmium [cytosol] + H+ [periplasm] => Cadmium [periplasm] + H+ [cytosol]. Cadmium (Cd+2) transport out via proton antiport (periplasm), no gene assigned.
- ATP C10H12N5O13P3 [cytosol] + Co2+ [cytosol] + H2O [cytosol] => ADP C10H12N5O10P2 [cytosol] + Co2+ [periplasm] + H+ [cytosol] + Phosphate [cytosol]. Cobalt (Co+2) ABC transporter (periplasm), no gene assigned.
- Co2+ [periplasm] => Co2+ [cytosol]. Cobalt transport in via permease (no H+), no gene assigned.
- Co2+ [cytosol] + H+ [periplasm] => Co2+ [periplasm] + H+ [cytosol]. Cobalt (Co+2) transport out via proton antiport (periplasm), no gene assigned.
- ATP C10H12N5O13P3 [cytosol] + H2O [cytosol] + Potassium [periplasm] => ADP C10H12N5O10P2 [cytosol] + H+ [cytosol] + Phosphate [cytosol] + Potassium [cytosol]. Potassium ABC transporter (periplasm) (EC 3.6.3.10, 3.6.3.12), no gene assigned.
- Potassium [cytosol] + H+ [periplasm] => H+ [cytosol] + Potassium [periplasm]. Potassium transport out via proton antiport (periplasm), no gene assigned.
- ATP C10H12N5O13P3 [cytosol] + H2O [cytosol] + Nickel [cytosol] => ADP C10H12N5O10P2 [cytosol] + H+ [cytosol] + Phosphate [cytosol] + Nickel [periplasm]. Nickle (Ni+2) ABC transporter (periplasm) (EC 3.6.3.24), no gene assigned.
- Nickel [periplasm] => Nickel [cytosol]. Nickel (+2) transport in via permease (no H+), no gene assigned.
- ATP C10H12N5O13P3 [cytosol] + H2O [cytosol] + Nickel [periplasm] => ADP C10H12N5O10P2 [cytosol] + H+ [cytosol] + Phosphate [cytosol] + Nickel [cytosol]. Nickel transport via ABC system (uptake, periplasm) (EC 3.6.3.24), no gene assigned.
- ATP C10H12N5O13P3 [cytosol] + H2O [cytosol] + Zinc [cytosol] => ADP C10H12N5O10P2 [cytosol] + H+ [cytosol] + Phosphate [cytosol] + Zinc [periplasm]. Zinc (Zn+2) ABC transporter, efflux (periplasm) (EC 3.6.3.5), no gene assigned.
- Zinc [periplasm] => Zinc [cytosol]. Zinc transport in via permease (no H+), no gene assigned.
- Zinc [cytosol] + H+ [periplasm] => H+ [cytosol] + Zinc [periplasm]. Zinc (Zn+2) transport out via proton antiport (periplasm), no gene assigned.